One subsystem of Path2Models BMID000000140492, a genome-scale metabolic model of Prochlorococcus marinus (strain MIT 9313): 25 reactions and 19 genes.
The model assigns no subsystems; reactions are grouped by the KEGG pathway of their KEGG reaction, so a group may be only a fragment of its pathway. Arrows are two-way because the pipeline did not curate directions.

1. 5-phosphoribosylamine:diphosphate phospho-alpha-D-ribosyltransferase (glutamate-amidating), EC 2.4.2.14
   H2O + L-glutamine zwitterion + 5-phosphoribosyl diphosphate <-> diphosphate(3-) + 5-phosphonato-D-ribosylaminium(1-) + L-glutamate  (intracellular)
   Genes: PMT0004

2. hydrogen-carbonate:L-glutamine amido-ligase (ADP-forming, carbamate-phosphorylating), EC 6.3.5.5
   H2O + 2 ATP + L-glutamine zwitterion + bicarbonate <-> 2 H(+) + carbamoyl phosphate(2-) + 2 ADP + L-glutamate + phosphate  (intracellular)
   Genes: PMT0653 or PMT0822

3. carbamoyl-phosphate:L-aspartate carbamoyltransferase, EC 2.1.3.2
   H(+) + N-carbamoyl-L-aspartate(2-) + phosphate <-> carbamoyl phosphate(2-) + L-aspartate(1-)  (intracellular)
   Genes: PMT1807

4. IMP:L-aspartate ligase (GDP-forming), EC 6.3.4.4
   H(+) + IMP(2-) + L-aspartate(1-) + GTP <-> 2 H(+) + GDP(2-) + N(6)-(1,2-dicarboxylatoethyl)-AMP(4-) + phosphate  (intracellular)
   Genes: PMT1261

5. N6-(1,2-dicarboxyethyl)AMP AMP-lyase (fumarate-forming), EC 4.3.2.2
   AMP + fumarate(2-) <-> N(6)-(1,2-dicarboxylatoethyl)-AMP(4-)  (intracellular)
   Genes: PMT1484

6. N-Acetyl-L-aspartate amidohydrolase, EC 3.5.1.15
   H2O + N-acetyl-L-aspartate(2-) <-> acetate + L-aspartate(1-)  (intracellular)
   Genes: PMT1537

7. L-Asparagine amidohydrolase, EC 3.5.1.1, 3.5.1.38, 3.5.5.4
   NH4(+) + L-aspartate(1-) <-> L-asparagine zwitterion + H2O  (intracellular)
   Genes: PMT0825

8. L-aspartate:ammonia ligase (AMP-forming), EC 6.3.1.1, 6.3.5.4
   H(+) + diphosphate(3-) + AMP + L-asparagine zwitterion <-> NH4(+) + ATP + L-aspartate(1-)  (intracellular)
   Genes: PMT0825

9. L-Aspartic acid:oxygen oxidoreductase (deaminating), EC 1.4.3.15, 1.4.3.16, 1.4.3.2
   H2O + dioxygen + L-aspartate(1-) <-> NH4(+) + hydrogen peroxide + oxaloacetate  (intracellular)
   Genes: PMT0177

10. L-Alanine:NAD+ oxidoreductase (deaminating), EC 1.4.1.1
   H2O + L-alanine zwitterion + NAD(+) <-> H(+) + NADH(2-) + NH4(+) + pyruvate  (intracellular)
   Genes: PMT1462 or PMT0600

11. L-glutamate:NAD+ oxidoreductase (deaminating), EC 1.4.1.2, 1.4.1.3, 1.4.1.4
   H2O + NAD(+) + L-glutamate <-> H(+) + NADH(2-) + NH4(+) + 2-oxoglutarate  (intracellular)
   Genes: PMT0623 or PMT0779

12. L-Aspartate:2-oxoglutarate aminotransferase, EC 2.6.1.1
   oxaloacetate + L-glutamate <-> 2-oxoglutarate + L-aspartate(1-)  (intracellular)
   Genes: PMT0779

13. L-Glutamate:NADP+ oxidoreductase (deaminating), EC 1.4.1.13, 1.4.1.2, 1.4.1.3, 1.4.1.4
   H2O + NADP(+) + L-glutamate <-> H(+) + NH4(+) + 2-oxoglutarate + NADPH  (intracellular)
   Genes: PMT0623 or PMT0779

14. L-glutamate:NAD+ oxidoreductase (transaminating), EC 1.4.1.14
   H(+) + NADH(2-) + 2-oxoglutarate + L-glutamine zwitterion <-> NAD(+) + 2 L-glutamate  (intracellular)
   Genes: PMT0623 or PMT0779

15. L-glutamate 1-carboxy-lyase (4-aminobutanoate-forming), EC 4.1.1.15, 4.1.1.19
   H(+) + L-glutamate <-> CO(2) + 4-aminobutanoate  (intracellular)
   Genes: PMT0474

16. L-Glutamate:ammonia ligase (ADP-forming), EC 6.3.1.2
   H(+) + L-glutamine zwitterion + ADP + phosphate <-> NH4(+) + ATP + L-glutamate  (intracellular)
   Genes: PMT0601

17. L-glutamine:D-fructose-6-phosphate isomerase (deaminating), EC 2.6.1.16
   L-glutamine zwitterion + beta-D-fructofuranose 6-phosphate(2-) <-> 2-ammonio-2-deoxy-D-glucopyranose 6-phosphate(1-) + L-glutamate  (intracellular)
   Genes: PMT1953 or PMT1424

18. L-Glutamine amidohydrolase, EC 1.4.1.13, 1.4.7.1, 3.5.1.2, 3.5.1.38, 4.3.3.6, 6.3.5.4, 6.3.5.5
   H2O + L-glutamine zwitterion <-> NH4(+) + L-glutamate  (intracellular)
   Genes: PMT0601

19. L-aspartate:L-glutamine amido-ligase (AMP-forming), EC 6.3.5.4
   H2O + ATP + L-glutamine zwitterion + L-aspartate(1-) <-> H(+) + diphosphate(3-) + AMP + L-asparagine zwitterion + L-glutamate  (intracellular)
   Genes: PMT0825

20. L-Glutamate:NADP+ oxidoreductase (transaminating), EC 1.4.1.13
   H(+) + 2-oxoglutarate + L-glutamine zwitterion + NADPH <-> NADP(+) + 2 L-glutamate  (intracellular)
   Genes: PMT0623 or PMT0779

21. L-Alanine:2-oxoglutarate aminotransferase, EC 2.6.1.2
   pyruvate + L-glutamate <-> 2-oxoglutarate + L-alanine zwitterion  (intracellular)
   Genes: PMT0600 or PMT1462 or PMT0779

22. L-Alanine:glyoxylate aminotransferase, EC 2.6.1.44
   pyruvate + glycine <-> L-alanine zwitterion + glyoxylate  (intracellular)
   Genes: PMT0600 or PMT1462

23. L-alanine:oxaloacetate aminotransferase, EC 2.6.1.12
   pyruvate + L-aspartate(1-) <-> L-alanine zwitterion + oxaloacetate  (intracellular)
   Genes: PMT0600 or PMT1462

24. L-Citrulline:L-aspartate ligase (AMP-forming), EC 6.3.4.5
   H(+) + diphosphate(3-) + AMP + (N(omega)-L-arginino)succinate(1-) <-> L-citrulline zwitterion + ATP + L-aspartate(1-)  (intracellular)
   Genes: PMT2261

25. 2-(Nomega-L-arginino)succinate arginine-lyase (fumarate-forming), EC 4.3.2.1
   L-argininium(1+) + fumarate(2-) <-> (N(omega)-L-arginino)succinate(1-)  (intracellular)
   Genes: PMT0013

Subsystem: Alanine, aspartate and glutamate metabolism